guanosine ribonucleotides de novo biosynthesis in an organism or community that the file does not name
Subsystem of output_orthofinder_from_IAI1 (PaulineGHG/aucomana), a genome-scale metabolic model of an organism or community that the file does not name. It holds 4 reactions and 4 genes.

1. multifunctional nucleoside diphosphate kinase and apyrimidinic endonuclease and 3'-phosphodiesterase
   GDP + ATP -> ADP + GTP  (cytosol)
   Genes: c3041

2. IMP dehydrogenase
   NAD+ + IMP + H2O <-> XMP + NADH + H+  (cytosol)
   Genes: c3027

3. GMP synthetase (glutamine aminotransferase)
   L-glutamine + XMP + H2O + ATP -> 2 H+ + L-glutamate + GMP + diphosphate + AMP  (cytosol)
   Genes: c3026

4. guanylate kinase
   ATP + GMP <-> ADP + GDP  (cytosol)
   Genes: c4473

Genes: c3041, c3026, c4473, c3027